Inositol phosphate metabolism in Rickettsia prowazekii str. RpGvF24
Subsystem of Path2Models BMID000000140809, a genome-scale metabolic model of Rickettsia prowazekii str. RpGvF24. It holds 3 reactions and 1 gene.
The model assigns no subsystems; reactions are grouped by the KEGG pathway of their KEGG reaction, so a group may be only a fragment of its pathway. Arrows are two-way because the pipeline did not curate directions.

1. 1D-myo-Inositol 3-phosphate phosphohydrolase, EC 3.1.3.25
   H2O + 1D-myo-inositol 3-phosphate(2-) ⇌ myo-inositol + phosphate  (intracellular)
   Genes: MA7_01160
   KEGG R01187

2. 1D-myo-Inositol 4-phosphate phosphohydrolase, EC 3.1.3.25
   H2O + 1D-myo-inositol 4-phosphate(2-) ⇌ myo-inositol + phosphate  (intracellular)
   Genes: MA7_01160
   KEGG R01186

3. 1D-myo-Inositol 1-phosphate phosphohydrolase, EC 3.1.3.25
   H2O + 1D-myo-inositol 1-phosphate(2-) ⇌ myo-inositol + phosphate  (intracellular)
   Genes: MA7_01160
   KEGG R01185